. (ModelSEED/MicrobiomeNotebooks): Valine, leucine and isoleucine biosynthesis
Organism: Bacteroides cellulosilyticus DSM 14838
14 reactions and 10 genes.
The model file names no subsystems; reactions are grouped by the subsystem or pathway that their identifiers have in BiGG, VMH, KEGG or MetaCyc, so a group may be only a fragment of its pathway.

reaction | equation | compartment | EC | gene rule | PMID
rxn03435_c0: (R)-2,3-Dihydroxy-3-methylpentanoate:NADP+ oxidoreductase (isomerizing) | NADP + 2,3-Dihydroxy-3-methylvalerate ⇌ NADPH + H+ + (R)-3-Hydroxy-3-methyl-2-oxopentanoate | cytosol | 1.1.1.86 | EHKDKA_14695 or EHKDKA_25300 | -
rxn03436_c0: (S)-2-Aceto-2-hydroxybutanoate:NADP+ oxidoreductase (isomerizing) | 2-Aceto-2-hydroxybutanoate ⇌ (R)-3-Hydroxy-3-methyl-2-oxopentanoate | cytosol | 1.1.1.86, 5.4.99.3 | EHKDKA_14695 or EHKDKA_25300 | -
rxn02811_c0: 3-Isopropylmalate hydro-lyase | 3-Isopropylmalate ⇌ H2O + 2-Isopropylmaleate | cytosol | 4.2.1.33 | EHKDKA_24900 and EHKDKA_24895 | -
rxn02789_c0: 2-Isopropylmalate hydro-lyase | 2-Isopropylmalate ⇌ H2O + 2-Isopropylmaleate | cytosol | 4.2.1.33 | EHKDKA_24895 or EHKDKA_24900 | -
rxn03062_c0: 3-Isopropylmalate:NAD+ oxidoreductase | NAD + 3-Isopropylmalate ⇌ NADH + H+ + 2-isopropyl-3-oxosuccinate | cytosol | 1.1.1.85 | EHKDKA_24885 | -
rxn01208_c0: 2-Oxo-4-methyl-3-carboxypentanoate decarboxylation | H+ + 2-isopropyl-3-oxosuccinate → CO2 + 4MOP | cytosol | - | - | -
rxn03437_c0: (R)-2,3-Dihydroxy-3-methylpentanoate hydro-lyase | 2,3-Dihydroxy-3-methylvalerate → H2O + 3MOP | cytosol | 4.2.1.9 | EHKDKA_25320 | -
rxn00735_c0: (2R,3S)-3-methylmalate:NAD+ oxidoreductase | NADH + CO2 + 2-Oxobutyrate ⇌ NAD + D-erythro-3-Methylmalate | cytosol | 1.1.1.85 | EHKDKA_24885 | -
rxn03068_c0: (R)-2,3-Dihydroxy-3-methylbutanoate:NADP+ oxidoreductase (isomerizing) | NADP + 2,3-Dihydroxy-isovalerate ⇌ NADPH + H+ + 2-Oxo-3-hydroxyisovalerate | cytosol | 1.1.1.86 | EHKDKA_14695 or EHKDKA_25300 or EHKDKA_25300 | -
rxn05109_c0: rxn05109 | H2O + Pyruvate + Acetyl-CoA → CoA + H+ + D-Citramalate | cytosol | 2.3.1.182 | EHKDKA_24890 | -
rxn08043_c0: pyruvate:2-oxobutanoate acetaldehydetransferase (decarboxylating) | Pyruvate + H+ + 2-Oxobutyrate → CO2 + 2-Aceto-2-hydroxybutanoate | cytosol | 2.2.1.6 | EHKDKA_25315 and EHKDKA_25310 | -
rxn15021_c0: pyruvate:pyruvate acetaldehydetransferase (decarboxylating) | 2 Pyruvate + H+ → CO2 + (2S)-2-hydroxy-2-methyl-3-oxobutanoate | cytosol | 2.2.1.6, 4.1.3.18 | EHKDKA_25315 and EHKDKA_25310 | -
rxn15467_c0: (R)-2,3-Dihydroxy-3-methylbutanoate hydro-lyase | (2R)-2,3-dihydroxy-3-methylbutanoate → H2O + 3-Methyl-2-oxobutanoate | cytosol | 4.2.1.9 | EHKDKA_25320 | -
rxn00902_c0: acetyl-CoA:3-methyl-2-oxobutanoate C-acetyltransferase (thioester-hydrolysing, carboxymethyl-forming) | H2O + Acetyl-CoA + 3-Methyl-2-oxobutanoate → CoA + H+ + 2-Isopropylmalate | cytosol | 2.3.3.13, 4.1.3.12 | EHKDKA_24890 or EHKDKA_24905 | -

Genes: EHKDKA_24890, EHKDKA_24905, EHKDKA_14695, EHKDKA_25300, EHKDKA_24900, EHKDKA_24895, EHKDKA_24885, EHKDKA_25320, EHKDKA_25315, EHKDKA_25310